# Cardiolipin Biosynthesis CL(18:0/20:3(11Z,14Z,17Z)/20:2(11Z,14Z)/18:0) (SMP0247990)

Organism: Homo sapiens
Category: Metabolite Pathway / Metabolic

## Summary
Cardiolipin (CL) is an important component of the inner mitochondrial membrane where it constitutes about 20% of the total lipid composition. It is essential for the optimal function of numerous enzymes that are involved in mitochondrial energy metabolism (Wikipedia). Cardiolipin biosynthesis occurs mainly in the mitochondria, but there also exists an alternative synthesis route for CDP-diacylglycerol that takes place in the endoplasmic reticulum. This second route may supplement this pathway. All membrane-localized enzymes are coloured dark green in the image. First, dihydroxyacetone phosphate (or glycerone phosphate) from glycolysis is used by the cytosolic enzyme glycerol-3-phosphate dehydrogenase [NAD(+)] to synthesize sn-glycerol 3-phosphate. Second, the mitochondrial outer membrane enzyme glycerol-3-phosphate acyltransferase esterifies an acyl-group to the sn-1 position of sn-glycerol 3-phosphate to form 1-acyl-sn-glycerol 3-phosphate (lysophosphatidic acid or LPA). Third, the enzyme 1-acyl-sn-glycerol-3-phosphate acyltransferase converts LPA into phosphatidic acid (PA or 1,2-diacyl-sn-glycerol 3-phosphate) by esterifying an acyl-group to the sn-2 position of the glycerol backbone. PA is then transferred to the inner mitochondrial membrane to continue cardiolipin synthesis. Fourth, magnesium-dependent phosphatidate cytidylyltransferase catalyzes the conversion of PA into CDP-diacylglycerol. Fifth, CDP-diacylglycerol--glycerol-3-phosphate 3-phosphatidyltransferase synthesizes phosphatidylglycerophosphate (PGP). Sixth, phosphatidylglycerophosphatase and protein-tyrosine phosphatase dephosphorylates PGP to form phosphatidylglycerol (PG). Last, cardiolipin synthase catalyzes the synthesis of cardiolipin by transferring a phosphatidyl group from a second CDP-diacylglycerol to PG. It requires a divalent metal cation cofactor.

## Reactions among these elements
1. Dihydroxyacetone phosphate + NADH => Glycerol 3-phosphate + NAD; enzyme: Glycerol-3-phosphate dehydrogenase [NAD(+)], cytoplasmic (GPD1)

## Proteins
Glycerol-3-phosphate dehydrogenase [NAD(+)], cytoplasmic (GPD1, P21695); 1-Acyl-sn-glycerol-3-phosphate acyltransferase epsilon (AGPAT5, Q9NUQ2); Phosphatidate cytidylyltransferase 2 (CDS2, O95674); CDP-diacylglycerol--glycerol-3-phosphate 3-phosphatidyltransferase, mitochondrial (PGS1, Q32NB8); Phosphatidylglycerophosphatase and protein-tyrosine phosphatase 1 (PTPMT1, Q8WUK0); Cardiolipin synthase (CRLS1, Q9UJA2); Glycerol-3-phosphate acyltransferase

## Genes in the diagram
GPAM

## Metabolites
Coenzyme A; Cytidine monophosphate; Cytidine triphosphate; Dihydroxyacetone phosphate; Eicosatrienoyl-CoA; Glycerol 3-phosphate; Heptadecanoyl-CoA; Hydrogen Ion; LysoPA(18:0/0:0); NAD; NADH; PG(16:0/16:0); Phosphate; Pyrophosphate; Water

## References
PMID 16678169, PMID 21173190, PMID 22409430, PMID 16460752, PMID 24549054, PMID 7772607, PMID 14702039, PMID 17974005